Pathway: Degradation of aromatic compounds - Yersinia pseudotuberculosis 1
KEGG pathway ypc01220
Organism: Yersinia pseudotuberculosis 1 (Prokaryotes > Bacteria > Enterobacteria > Yersinia)
The steps and any description are KEGG's general ones. This genome's genes are matched to them by orthology.
Class: Pathway map

Homoprotocatechuate degradation, homoprotocatechuate => 2-oxohept-3-enedioate (module M00533, complete in this genome)
1. 3,4-Dihydroxyphenylacetate => 2-Hydroxy-5-carboxymethylmuconate semialdehyde. 3,4-Dihydroxyphenylacetate + Oxygen <=> 2-Hydroxy-5-carboxymethylmuconate semialdehyde (R03303, EC 1.13.11.15). Catalysed by 3,4-dihydroxyphenylacetate 2,3-dioxygenase: hpaD (BZ23_1268).
2. 2-Hydroxy-5-carboxymethylmuconate semialdehyde => 5-Carboxymethyl-2-hydroxymuconate. 2-Hydroxy-5-carboxymethylmuconate semialdehyde + NAD+ + H2O <=> 5-Carboxymethyl-2-hydroxymuconate + NADH + H+ (R04418, EC 1.2.1.60). Catalysed by 5-carboxymethyl-2-hydroxymuconic-semialdehyde dehydrogenase: hpaE (BZ23_1267).
3. 5-Carboxymethyl-2-hydroxymuconate <=> 5-Carboxy-2-oxohept-3-enedioate (R04379, EC 5.3.3.10). Catalysed by 5-carboxymethyl-2-hydroxymuconate isomerase: hpcD (BZ23_1269).
4. 5-Carboxy-2-oxohept-3-enedioate => 2-Hydroxyhepta-2,4-dienedioate. 5-Carboxy-2-oxohept-3-enedioate <=> 2-Hydroxyhepta-2,4-dienedioate + CO2 (R04380, EC 4.1.1.68). Catalysed by 5-oxopent-3-ene-1,2,5-tricarboxylate decarboxylase / 2-hydroxyhepta-2,4-diene-1,7-dioate isomerase: hpaG (BZ23_1265), hpaG (BZ23_1266).
5. 2-Hydroxyhepta-2,4-dienedioate => 2-Oxohept-3-enedioate. 2-Oxohept-3-enedioate <=> 2-Hydroxyhepta-2,4-dienedioate (R04134, EC 5.3.3.-). Catalysed by 5-oxopent-3-ene-1,2,5-tricarboxylate decarboxylase / 2-hydroxyhepta-2,4-diene-1,7-dioate isomerase: hpaG.

Further reactions
2-Hydroxymuconate <=> gamma-Oxalocrotonate (R03966, EC 5.3.2.6). Catalysed by 4-oxalocrotonate tautomerase: dmpI (BZ23_3457).
Acetaldehyde => Acetyl-CoA. Acetaldehyde + CoA + NAD+ <=> Acetyl-CoA + NADH + H+ (R00228, EC 1.2.1.10). Catalysed by acetaldehyde dehydrogenase / alcohol dehydrogenase: adhE (BZ23_1668).
2-Hydroxy-5-methyl-cis,cis-muconate <=> 2-Oxo-5-methyl-cis-muconate (R05389, EC 5.3.2.6). Catalysed by 4-oxalocrotonate tautomerase: dmpI.
2-Carboxy-2,5-dihydro-5-oxofuran-2-acetate => 2-Oxo-2,3-dihydrofuran-5-acetate. 2-Carboxy-2,5-dihydro-5-oxofuran-2-acetate <=> 2-Oxo-2,3-dihydrofuran-5-acetate + CO2 (R03470, EC 4.1.1.44). Catalysed by 4-carboxymuconolactone decarboxylase: BZ23_1551, BZ23_3181.
Phenol => 4-Hydroxybenzoate. 4-Hydroxybenzoate <=> Phenol + CO2 (R01238, EC 4.1.1.61). Catalysed by flavin prenyltransferase: BZ23_2191.
4-Hydroxyphenylacetate => 3,4-Dihydroxyphenylacetate. 4-Hydroxyphenylacetate + Oxygen + NADH + H+ <=> 3,4-Dihydroxyphenylacetate + NAD+ + H2O (R02698, EC 1.14.14.9). Catalysed by 4-hydroxyphenylacetate 3-monooxygenase: hpaB (BZ23_1273); flavin reductase (NADH): hpaC (BZ23_1274).
1-Hydroxymethylnaphthalene => 1-Naphthaldehyde. 1-Hydroxymethylnaphthalene + NAD+ <=> 1-Naphthaldehyde + NADH + H+ (R06917, EC 1.1.1.1). Catalysed by S-(hydroxymethyl)glutathione dehydrogenase / alcohol dehydrogenase: BZ23_1134; acetaldehyde dehydrogenase / alcohol dehydrogenase: adhE; alcohol dehydrogenase: fucO (BZ23_4022).
(2-Naphthyl)methanol => 2-Naphthaldehyde. (2-Naphthyl)methanol + NAD+ <=> 2-Naphthaldehyde + NADH + H+ (R06927, EC 1.1.1.1). Catalysed by S-(hydroxymethyl)glutathione dehydrogenase / alcohol dehydrogenase: BZ23_1134; acetaldehyde dehydrogenase / alcohol dehydrogenase: adhE; alcohol dehydrogenase: fucO.

Modules complete in this genome
Homoprotocatechuate degradation, homoprotocatechuate => 2-oxohept-3-enedioate (M00533)
